One subsystem of EMBL GEMs Lactobacillus buchneri CD034, a genome-scale metabolic model of Lactobacillus buchneri CD034: 3 reactions and 2 genes.
The model file names no subsystems; reactions are grouped by the subsystem or pathway that their identifiers have in BiGG, VMH, KEGG or MetaCyc, so a group may be only a fragment of its pathway.

1. HSDx, EC 1.1.1.3
   L-Homoserine + NAD+ <=> L-Aspartate 4-semialdehyde + H+ + NADH  (cytosol)
   Genes: WP_014940807.1

2. L-allo-Threonine Aldolase, EC 4.1.2.5
   L-Allo-threonine => Acetaldehyde + Glycine  (cytosol)
   Genes: glyA

3. Threonine aldolase, EC 4.1.2.5
   L-Threonine => Acetaldehyde + Glycine  (cytosol)
   Genes: glyA

Subsystem: Glycine, serine, alanine, and threonine metabolism